One subsystem of lane122s000602_bin.1.o (franciscozorrilla/soil_auxo), a genome-scale metabolic model of an organism or community that the file does not name: 3 reactions.
The model file names no subsystems; reactions are grouped by the subsystem or pathway that their identifiers have in BiGG, VMH, KEGG or MetaCyc, so a group may be only a fragment of its pathway.

1. FMNH2 dependent monooxygenase  pentanesulfonate
   Reduced FMN + O2 + Pentanesulfonate => FMN C17H19N4O9P + H2O + H+ + Pentanal + Sulfite  (cytosol)

2. PAPSSH, EC 3.6.2.2
   2 H+ + Adenosine 3',5'-bisphosphate + Sulfate <=> H2O + 3'-Phosphoadenylyl sulfate  (cytosol)

3. Metanesulfonate reductase  NADPH2, EC 1.8.2.2
   Methanethiol + 3 H2O + 3 NADP+ <=> 4 H+ + Methanesulfonate + 3 NADPH  (cytosol)

Subsystem: Sulfur metabolism